One subsystem of blankName (bioengtaltech/eciYali5-GEM), a genome-scale metabolic model of Yarrowia lipolytica CLIB122: 4 reactions and 3 genes.

1. dethiobiotin synthase
   ATP + 7,8-diaminononanoate + CO2 <-> 3 H+_p+1 + ADP + dethiobiotin + phosphate  (cytoplasm)
   Genes: YALIUNK1

2. biotin synthase
   dethiobiotin + polysulphur <-> 2 H+_p+1 + biotin  (cytoplasm)
   Genes: YALI0D15400g

3. biotin-[acetyl-CoA-carboxylase] ligase
   H+_p+1 + ATP + biotin -> diphosphate + biotinyl-5'-AMP  (cytoplasm)
   Genes: YALI0E30591g

4. 8-amino-7-oxononanoate synthase
   L-alanine + pimeloyl-CoA -> 4 H+_p+1 + 8-amino-7-oxononanoate + CoA + CO2  (cytoplasm)

Genes: YALI0D15400g, YALI0E30591g, YALIUNK1

Subsystem: Biotin metabolism